One subsystem of Model Exported from COBRA Toolbox (emilpaulitz/PCM), a genome-scale metabolic model of an organism or community that the file does not name: 7 reactions.

1. chorismate hydroxymutase, EC 5.4.4.2
   2 H+, proton + Chorismate <-> Isochorismate  (chloroplast)

2. 2-succinyl-5-enolpyruvyl-6-hydroxy-3-cyclohexene-1-carboxylate synthase, EC 2.2.1.9
   alpha-Ketoglutarate, 2-Oxoglutarate + 2 H+, proton + Isochorismate -> CO2, carbon dioxide + 2-Succinyl-5-enolpyruvyl-6-hydroxy-3-cyclohexene-1-carboxylate  (chloroplast)
   Note: Imported from aragem model, gpr from Uniprot

3. 2-succinyl-6-hydroxy-2,4-cyclohexadiene-1-carboxylate synthase, EC 4.2.99.20
   2-Succinyl-5-enolpyruvyl-6-hydroxy-3-cyclohexene-1-carboxylate -> Pyruvate + H+, proton + (1R,6R)-6-Hydroxy-2-succinylcyclohexa-2,4-diene-1-carboxylate  (chloroplast)
   Note: Imported from aragem model, gpr from Uniprot

4. O-succinylbenzoate:CoA ligase (AMP-forming), EC 6.2.1.26
   Adenosine 5-triphosphate + CoA + 3 H+, proton + 2-Succinylbenzoate -> Diphosphate, Pyrophosphate + Adenosine 5-monophosphate + 2-Succinylbenzoyl-CoA  (chloroplast)
   Note: Imported from aragem model, gpr from Uniprot

5. 4-(2-carboxyphenyl)-4-oxobutanoyl-CoA dehydratase (cyclizing), EC 4.1.3.36
   2-Succinylbenzoyl-CoA -> H2O, water + 1,4-Dihydroxy-2-naphthoyl-CoA  (chloroplast)
   Note: Evidence and GPR from Uniprot or BRENDA

6. 1,4-dihydroxy-2-naphthoyl-CoA hydrolase, EC 3.1.2.28
   H2O, water + 1,4-Dihydroxy-2-naphthoyl-CoA <-> CoA + 4 H+, proton + 1,4-Dihydroxy-2-naphthoate  (chloroplast)
   Genes: unknown gene

7. (1R,6R)-6-hydroxy-2-succinylcyclohexa-2,4-diene-1-carboxylate hydrolyase (2-succinylbenzoate-forming), EC 4.2.1.113
   (1R,6R)-6-Hydroxy-2-succinylcyclohexa-2,4-diene-1-carboxylate -> H2O, water + 2-Succinylbenzoate  (chloroplast)
   Note: Imported from aragem model, gpr from Uniprot

Subsystem: MetaCyc:2-carboxy-1,4-naphthoquinol biosynthesis